BiGGr 562_13960: Transport
Organism: Escherichia coli (genome 562.13960)
132 reactions and 107 genes.
The model file names no subsystems; reactions are grouped by the subsystem or pathway that their identifiers have in BiGG, VMH, KEGG or MetaCyc, so a group may be only a fragment of its pathway.

- N-Acetylmuramate [extracellular space] -> N-Acetylmuramate [periplasm]. N-acetylmuramate transport via diffusion (extracellular to periplasm), encoded by JNBFECAK_00238 or JNBFECAK_00979 or JNBFECAK_01377 or JNBFECAK_02215.
- N-Acetylmuramate [periplasm] + phosphonatoenolpyruvate [cytosol] -> N-acetyl-beta-muramate 6-phosphate [cytosol] + pyruvate [cytosol]. N-acetylmuramate transport via PEP:Pyr PTS (periplasm), encoded by JNBFECAK_02421 and JNBFECAK_02420 and JNBFECAK_02419 and JNBFECAK_02433.
- nitrate [periplasm] + ubiquinol-8 [cytosol] -> H2O [periplasm] + nitrite [periplasm] + ubiquinone-8 [cytosol]. Nitrate reductase (Ubiquinol-8), encoded by JNBFECAK_02204 and JNBFECAK_02201 and JNBFECAK_02203 and JNBFECAK_02205 and JNBFECAK_02202.
- 2 hydron [periplasm] + 3 menaquinol-8 [cytosol] + nitrite [periplasm] -> 2 H2O [periplasm] + 3 menaquinone-8 [cytosol] + ammonium [periplasm]. Nitrite Reductase (Menaquinole-8, periplasm), encoded by JNBFECAK_04067 and JNBFECAK_04068 and JNBFECAK_04069 and JNBFECAK_04070.
- Periplasmic protein disulfide isomerase I (reduced) [periplasm] + menaquinone-8 [cytosol] -> Periplasmic protein disulfide isomerase I (oxidized) [periplasm] + menaquinol-8 [cytosol]. DsbA protein reoxidation reaction (anaerobic), encoded by JNBFECAK_01207 and JNBFECAK_03850.
- 2 hydron [cytosol] + menaquinol-8 [cytosol] + nitrate [cytosol] -> H2O [cytosol] + 2 hydron [periplasm] + menaquinone-8 [cytosol] + nitrite [cytosol]. Nitrate reductase (Menaquinol-8) (periplasm), encoded by (JNBFECAK_01468 and JNBFECAK_01469 and JNBFECAK_01467 and JNBFECAK_01466) or (JNBFECAK_01251 and JNBFECAK_01254 and JNBFECAK_01253 and JNBFECAK_01252).
- hydron [periplasm] + thymidine [periplasm] <-> hydron [cytosol] + thymidine [cytosol]. thymidine transport in via proton symport (periplasm), encoded by JNBFECAK_02409.
- adenosine [periplasm] + hydron [periplasm] <-> adenosine [cytosol] + hydron [cytosol]. adenosine transport in via proton symport (periplasm), encoded by JNBFECAK_02409.
- cytidine [periplasm] + hydron [periplasm] <-> cytidine [cytosol] + hydron [cytosol]. cytidine transport in via proton symport (periplasm), encoded by JNBFECAK_02409.
- 2 hydron [cytosol] + nitrate [cytosol] + ubiquinol-8 [cytosol] -> H2O [cytosol] + 2 hydron [periplasm] + nitrite [cytosol] + ubiquinone-8 [cytosol]. Nitrate reductase (Ubiquinol-8) (periplasm), encoded by (JNBFECAK_01468 and JNBFECAK_01469 and JNBFECAK_01467 and JNBFECAK_01466) or (JNBFECAK_01251 and JNBFECAK_01254 and JNBFECAK_01253 and JNBFECAK_01252).
- Coprogen [extracellular space] + hydron [periplasm] -> Coprogen [periplasm] + hydron [cytosol]. Coprogen transport via ton system (extracellular), encoded by JNBFECAK_01149 and JNBFECAK_01279 and JNBFECAK_02995 and JNBFECAK_02996.
- ATP(4-) [cytosol] + Coprogen [periplasm] + H2O [cytosol] -> ADP(3-) [cytosol] + Coprogen [cytosol] + hydron [cytosol] + phosphate [cytosol]. Coprogen transport via ABC system (periplasm), encoded by JNBFECAK_00146 and JNBFECAK_00148 and JNBFECAK_00147.
- Fe(III)dicitrate [extracellular space] + hydron [periplasm] -> Fe(III)dicitrate [periplasm] + hydron [cytosol]. Ferric-dicitrate transport via ton system (extracellular), encoded by JNBFECAK_01279 and JNBFECAK_02995 and JNBFECAK_02996 and JNBFECAK_04289.
- ATP(4-) [cytosol] + Fe(III)dicitrate [periplasm] + H2O [cytosol] -> ADP(3-) [cytosol] + 2 citrate(3-) [cytosol] + iron(3+) [cytosol] + hydron [cytosol] + phosphate [cytosol]. Iron transport from ferric-dicitrate via ABC system (periplasm), encoded by JNBFECAK_04285 and JNBFECAK_04286 and JNBFECAK_04287 and JNBFECAK_04288.
- Fe-enterobactin [extracellular space] + hydron [periplasm] -> Fe-enterobactin [periplasm] + hydron [cytosol]. Fe-enterobactin transport via ton system (extracellular), encoded by JNBFECAK_00576 and JNBFECAK_01279 and JNBFECAK_02995 and JNBFECAK_02996.
- ATP(4-) [cytosol] + Fe-enterobactin [periplasm] + H2O [cytosol] -> ADP(3-) [cytosol] + Fe-enterobactin [cytosol] + hydron [cytosol] + phosphate [cytosol]. Fe-enterobactin transport via ABC system (periplasm), encoded by JNBFECAK_00582 and JNBFECAK_00585 and JNBFECAK_00583 and JNBFECAK_00581.
- Ferroxamine minus Fe(3) [periplasm] + hydron [periplasm] -> Ferroxamine minus Fe(3) [extracellular space] + hydron [cytosol]. Ferroxamine (minus Fe3) secretion (to extracellular), no gene assigned.
- Fe(III)hydoxamate, unloaded [periplasm] + hydron [periplasm] -> Fe(III)hydoxamate, unloaded [extracellular space] + hydron [cytosol]. Fe(III)hydroxamate unloaded secretion (extracellular), no gene assigned.
- Ferroxamine minus Fe(3) [cytosol] + hydron [periplasm] -> Ferroxamine minus Fe(3) [periplasm] + hydron [cytosol]. Ferroxamine (minus Fe3) secretion (to periplasm), no gene assigned.
- Ferrichrome minus Fe(III) [cytosol] + hydron [periplasm] -> Ferrichrome minus Fe(III) [periplasm] + hydron [cytosol]. Ferrichrome (minus Fe) secretion (to periplasm), no gene assigned.
- Ferrichrome minus Fe(III) [periplasm] + hydron [periplasm] -> Ferrichrome minus Fe(III) [extracellular space] + hydron [cytosol]. Ferrichrome (minus Fe) secretion (to extracellular), no gene assigned.
- 2 hydron [periplasm] + nitrite [periplasm] + 3 ubiquinol-8 [cytosol] -> 2 H2O [periplasm] + ammonium [periplasm] + 3 ubiquinone-8 [cytosol]. Nitrite Reductase (Ubiquinole-8, periplasm), encoded by JNBFECAK_04067 and JNBFECAK_04068 and JNBFECAK_04069 and JNBFECAK_04070.
- N-Acetyl-D-glucosamine(anhydrous)N-Acetylmuramyl-tripeptide [periplasm] + hydron [periplasm] -> N-Acetyl-D-glucosamine(anhydrous)N-Acetylmuramyl-tripeptide [cytosol] + hydron [cytosol]. GlcNAc-anhMurNAc tripeptide transport in via proton symport (periplasm), encoded by JNBFECAK_00429.
- N-Acetyl-D-glucosamine(anhydrous)N-Acetylmuramyl-tetrapeptide [periplasm] + hydron [periplasm] -> N-Acetyl-D-glucosamine(anhydrous)N-Acetylmuramyl-tetrapeptide [cytosol] + hydron [cytosol]. GlcNAc-anhMurNAc tetrapeptide transport in via proton symport (periplasm), encoded by JNBFECAK_00429.
- N-Acetyl-D-glucosamine(anhydrous)N-Acetylmuramic acid [periplasm] + hydron [periplasm] -> N-Acetyl-D-glucosamine(anhydrous)N-Acetylmuramic acid [cytosol] + hydron [cytosol]. GlcNAc-anhMurNAc transport in via proton symport (periplasm), encoded by JNBFECAK_00429.
- Coprogen unloaded (no Fe(III)) [cytosol] + hydron [periplasm] -> Coprogen unloaded (no Fe(III)) [periplasm] + hydron [cytosol]. Coprogen unloaded secretion, no gene assigned.
- Coprogen unloaded (no Fe(III)) [periplasm] + hydron [periplasm] -> Coprogen unloaded (no Fe(III)) [extracellular space] + hydron [cytosol]. Coprogen unloaded secretion (extracellular), no gene assigned.
- Ferrichrome [extracellular space] + hydron [periplasm] -> Ferrichrome [periplasm] + hydron [cytosol]. Ferrichrome transport via ton system (extracellular), encoded by JNBFECAK_01279 and JNBFECAK_02995 and JNBFECAK_02996 and JNBFECAK_00145.
- ATP(4-) [cytosol] + Ferrichrome [periplasm] + H2O [cytosol] -> ADP(3-) [cytosol] + Ferrichrome [cytosol] + hydron [cytosol] + phosphate [cytosol]. Ferrichrome transport via ABC system (periplasm), encoded by JNBFECAK_00148 and JNBFECAK_00147 and JNBFECAK_00146.
- Aerobactin [extracellular space] + hydron [periplasm] -> Aerobactin [periplasm] + hydron [cytosol]. Aerobactin transport via ton system (extracellular), no gene assigned.
- Aerobactin [periplasm] + ATP(4-) [cytosol] + H2O [cytosol] -> ADP(3-) [cytosol] + Aerobactin [cytosol] + hydron [cytosol] + phosphate [cytosol]. Aerobactin transport via ABC system (periplasm), encoded by JNBFECAK_00146 and JNBFECAK_00148 and JNBFECAK_00147.
- Fe(III)hydroxamate [extracellular space] + hydron [periplasm] -> Fe(III)hydroxamate [periplasm] + hydron [cytosol]. Fe(III)hydroxamine transport via ton system (extracellular), encoded by JNBFECAK_01279 and JNBFECAK_02995 and JNBFECAK_02996 and JNBFECAK_00145.
- ATP(4-) [cytosol] + Fe(III)hydroxamate [periplasm] + H2O [cytosol] -> ADP(3-) [cytosol] + Fe(III)hydroxamate [cytosol] + hydron [cytosol] + phosphate [cytosol]. Ferric-dicitrate transport via ABC system (periplasm), encoded by JNBFECAK_00146 and JNBFECAK_00147 and JNBFECAK_00148.
- Fe(III)hydoxamate, unloaded [cytosol] + hydron [periplasm] -> Fe(III)hydoxamate, unloaded [periplasm] + hydron [cytosol]. Fe(III)hydroxamate unloaded secretion, no gene assigned.
- Ferric 2,3-dihydroxybenzoylserine [extracellular space] + hydron [periplasm] -> Ferric 2,3-dihydroxybenzoylserine [periplasm] + hydron [cytosol]. Ferric 2,3-dihydroxybenzoylserine transport via ton system (extracellular), encoded by (JNBFECAK_01279 and JNBFECAK_02995 and JNBFECAK_02996 and JNBFECAK_00855) or (JNBFECAK_01279 and JNBFECAK_02995 and JNBFECAK_02996 and JNBFECAK_02154).
- Generic ferrioxamine-Fe-III [extracellular space] + hydron [periplasm] -> Generic ferrioxamine-Fe-III [periplasm] + hydron [cytosol]. Ferroxamine transport via ton system (extracellular), encoded by JNBFECAK_00145 and JNBFECAK_01279 and JNBFECAK_02995 and JNBFECAK_02996.
- ATP(4-) [cytosol] + Generic ferrioxamine-Fe-III [periplasm] + H2O [cytosol] -> ADP(3-) [cytosol] + Generic ferrioxamine-Fe-III [cytosol] + hydron [cytosol] + phosphate [cytosol]. Ferroxamine transport via ABC system (periplasm), encoded by JNBFECAK_00147 and JNBFECAK_00148 and JNBFECAK_00146.
- 2,3-diaminopropionate [periplasm] + hydron [periplasm] -> 2,3-diaminopropionate [cytosol] + hydron [cytosol]. 2,3-diaminopropionate transport in via proton symport, no gene assigned.
- Fusidic acid [periplasm] + hydron [periplasm] -> Fusidic acid [extracellular space] + hydron [cytosol]. Fusidic acid transport via TolC system, encoded by (JNBFECAK_00458 and JNBFECAK_03022 and JNBFECAK_00457) or (JNBFECAK_00458 and JNBFECAK_03022 and JNBFECAK_02465).
- Fusidic acid [extracellular space] <-> Fusidic acid [periplasm]. Fusidic acid transport via diffusion (extracellular to periplasm), encoded by JNBFECAK_02215 or JNBFECAK_00979 or JNBFECAK_01377 or JNBFECAK_00238.
- hydron [periplasm] + 3H-indole [periplasm] -> hydron [cytosol] + 3H-indole [cytosol]. Indole transport via proton symport, irreversible (periplasm), encoded by JNBFECAK_03144.
- hydron [periplasm] + 1-O-methyl-Beta-D-glucuronate [periplasm] -> hydron [cytosol] + 1-O-methyl-Beta-D-glucuronate [cytosol]. 1-O-methyl-Beta-D-glucuronate transport via proton symport (periplasm), encoded by JNBFECAK_01619.
- menaquinol-8 [cytosol] + nitrate [periplasm] -> H2O [periplasm] + menaquinone-8 [cytosol] + nitrite [periplasm]. Nitrate reductase (Menaquinol-8) (periplasm), encoded by JNBFECAK_02205 and JNBFECAK_02202 and JNBFECAK_02201.
- L-ascorbic acid [periplasm] + phosphonatoenolpyruvate [cytosol] -> L-ascorbate-6-phosphate [cytosol] + pyruvate [cytosol]. L-ascorbate transport via PEP:Pyr PTS (periplasm), encoded by JNBFECAK_04197 and JNBFECAK_04195 and JNBFECAK_02419 and JNBFECAK_02420 and JNBFECAK_04196.
- Maltotriose [extracellular space] -> Maltotriose [periplasm]. Maltotriose transport via diffusion (extracellular to periplasm) irreversible, encoded by JNBFECAK_04030.
- ATP(4-) [cytosol] + H2O [cytosol] + Maltotriose [periplasm] -> ADP(3-) [cytosol] + hydron [cytosol] + Maltotriose [cytosol] + phosphate [cytosol]. Maltotriose transport via ABC system (periplasm), encoded by JNBFECAK_04027 and JNBFECAK_04029 and JNBFECAK_04026 and JNBFECAK_04025.
- Maltotetraose [extracellular space] -> Maltotetraose [periplasm]. MaltotetraoseMaltotriose transport via diffusion (extracellular to periplasm) irreversible, encoded by JNBFECAK_04030.
- ATP(4-) [cytosol] + H2O [cytosol] + Maltotetraose [periplasm] -> ADP(3-) [cytosol] + hydron [cytosol] + Maltotetraose [cytosol] + phosphate [cytosol]. Maltotetraose transport via ABC system (periplasm), encoded by JNBFECAK_04026 and JNBFECAK_04025 and JNBFECAK_04027 and JNBFECAK_04029.
- Maltopentaose [extracellular space] -> Maltopentaose [periplasm]. MaltopentaoseMaltotriose transport via diffusion (extracellular to periplasm) irreversible, encoded by JNBFECAK_04030.
- ATP(4-) [cytosol] + H2O [cytosol] + Maltopentaose [periplasm] -> ADP(3-) [cytosol] + hydron [cytosol] + Maltopentaose [cytosol] + phosphate [cytosol]. Maltopentaose transport via ABC system (periplasm), encoded by JNBFECAK_04029 and JNBFECAK_04025 and JNBFECAK_04026 and JNBFECAK_04027.
- Thiosulfate [extracellular space] <-> Thiosulfate [periplasm]. Thiosulfate transport via diffusion (extracellular to periplasm), encoded by JNBFECAK_00238 or JNBFECAK_00979 or JNBFECAK_01377 or JNBFECAK_02215.
- ATP(4-) [cytosol] + H2O [cytosol] + Thiosulfate [periplasm] -> ADP(3-) [cytosol] + hydron [cytosol] + phosphate [cytosol] + Thiosulfate [cytosol]. Thiosulfate transport via ABC system (periplasm), encoded by (JNBFECAK_02427 and JNBFECAK_02426 and JNBFECAK_02428 and JNBFECAK_03910) or (JNBFECAK_02426 and JNBFECAK_02429 and JNBFECAK_02428 and JNBFECAK_02427).
- ATP(4-) [cytosol] + H2O [cytosol] + Cold adapted KDO(2)-lipid (A) [cytosol] -> ADP(3-) [cytosol] + hydron [cytosol] + Cold adapted KDO(2)-lipid (A) [periplasm] + phosphate [cytosol]. Lipid (cold) A transport via ABC system (periplasm), encoded by JNBFECAK_00964.
- ATP(4-) [cytosol] + H2O [cytosol] + Cold adapted KDO(2)-lipid (A) [periplasm] -> ADP(3-) [cytosol] + hydron [cytosol] + Cold adapted KDO(2)-lipid (A) [extracellular space] + phosphate [cytosol]. Cold lipid A transport via ABC system (periplasm to extracellular), encoded by JNBFECAK_04259 and JNBFECAK_04258 and JNBFECAK_03182 and JNBFECAK_03184 and JNBFECAK_03183 and JNBFECAK_00051 and JNBFECAK_00635.
- D-Methionine [extracellular space] <-> D-Methionine [periplasm]. D-methionine transport via diffusion (extracellular to periplasm), encoded by JNBFECAK_00238 or JNBFECAK_00979 or JNBFECAK_01377 or JNBFECAK_02215.
- ATP(4-) [cytosol] + H2O [cytosol] + D-Methionine [periplasm] -> ADP(3-) [cytosol] + hydron [cytosol] + D-Methionine [cytosol] + phosphate [cytosol]. D-methionine transport via ABC system (periplasm), encoded by JNBFECAK_00194 and JNBFECAK_00195 and JNBFECAK_00193.
- O16 antigen undecaprenyl diphosphate [cytosol] -> O16 antigen undecaprenyl diphosphate [periplasm]. O16 antigen (flippase, cytoplasm to periplasm), encoded by JNBFECAK_02037.
- 1,4-alpha-D-glucan [extracellular space] -> 1,4-alpha-D-glucan [periplasm]. 1,4-alpha-D-glucan transport via diffusion (extracellular to periplasm) irreversible, encoded by JNBFECAK_04030.
- 1,4-alpha-D-glucan [periplasm] + ATP(4-) [cytosol] + H2O [cytosol] -> 1,4-alpha-D-glucan [cytosol] + ADP(3-) [cytosol] + hydron [cytosol] + phosphate [cytosol]. 1,4-alpha-D-glucan transport via ABC system (periplasm), encoded by JNBFECAK_04025 and JNBFECAK_04027 and JNBFECAK_04029 and JNBFECAK_04026.
- L-alanine-D-glutamate-meso-2,6-diaminoheptanedioate-D-alanine [extracellular space] <-> L-alanine-D-glutamate-meso-2,6-diaminoheptanedioate-D-alanine [periplasm]. LalaDgluMdapDala (pentapeptide) transport via diffusion (extracellular to periplasm), encoded by JNBFECAK_00238 or JNBFECAK_00979 or JNBFECAK_01377 or JNBFECAK_02215.
- L-alanine-D-glutamate-meso-2,6-diaminoheptanedioate-D-alanine [periplasm] + ATP(4-) [cytosol] + H2O [cytosol] -> L-alanine-D-glutamate-meso-2,6-diaminoheptanedioate-D-alanine [cytosol] + ADP(3-) [cytosol] + hydron [cytosol] + phosphate [cytosol]. Tetrapeptide (LalaDgluMdapDala) transport via ABC system (periplasm), encoded by (JNBFECAK_01270 and JNBFECAK_01274 and JNBFECAK_01271 and JNBFECAK_01272 and JNBFECAK_01273) or (JNBFECAK_02177 and JNBFECAK_02180 and JNBFECAK_02178 and JNBFECAK_02179).
- L-alanine-D-glutamate-meso-2,6-diaminoheptanedioate [extracellular space] <-> L-alanine-D-glutamate-meso-2,6-diaminoheptanedioate [periplasm]. LalaDgluMdap (tripeptide) transport via diffusion (extracellular to periplasm), encoded by JNBFECAK_00238 or JNBFECAK_00979 or JNBFECAK_01377 or JNBFECAK_02215.
- L-alanine-D-glutamate-meso-2,6-diaminoheptanedioate [periplasm] + ATP(4-) [cytosol] + H2O [cytosol] -> L-alanine-D-glutamate-meso-2,6-diaminoheptanedioate [cytosol] + ADP(3-) [cytosol] + hydron [cytosol] + phosphate [cytosol]. Tripeptide (LalaDgluMdap) transport via ABC system (periplasm), encoded by (JNBFECAK_01272 and JNBFECAK_01274 and JNBFECAK_01271 and JNBFECAK_01359 and JNBFECAK_01273) or (JNBFECAK_02177 and JNBFECAK_02180 and JNBFECAK_02178 and JNBFECAK_02179) or (JNBFECAK_01272 and JNBFECAK_01274 and JNBFECAK_01273 and JNBFECAK_01271 and JNBFECAK_01270).
- N-Acetyl-D-glucosamine(anhydrous)N-Acetylmuramic acid [extracellular space] <-> N-Acetyl-D-glucosamine(anhydrous)N-Acetylmuramic acid [periplasm]. GlcNAc-anhMurNAc transport via diffusion (extracellular to periplasm), encoded by JNBFECAK_00238 or JNBFECAK_00979 or JNBFECAK_01377 or JNBFECAK_02215.
- Undecaprenyl phosphate-4-amino-4-deoxy-L-arabinose [cytosol] -> Undecaprenyl phosphate-4-amino-4-deoxy-L-arabinose [periplasm]. Transport (cytoplasm to periplasm), encoded by JNBFECAK_02260 and JNBFECAK_02259.
- 2-Acyl-sn-glycero-3-phosphoethanolamine (n-C12:0) [periplasm] -> 2-Acyl-sn-glycero-3-phosphoethanolamine (n-C12:0) [cytosol]. 2-Acyl-sn-glycero-3-phosphoethanolamine (n-C12:0) transporter via facilitated diffusion (periplasm), encoded by JNBFECAK_02829.
- 2-dodecanoyl-sn-glycerol 3-phosphate [periplasm] -> 2-dodecanoyl-sn-glycerol 3-phosphate [cytosol]. 2-Acyl-sn-glycero-3-phosphatidate (n-C12:0) transporter via facilitated diffusion (periplasm), encoded by JNBFECAK_02829.
- 2-Acyl-sn-glycero-3-phosphoglycerol (n-C18:0) [periplasm] -> 2-Acyl-sn-glycero-3-phosphoglycerol (n-C18:0) [cytosol]. 2-Acyl-sn-glycero-3-phosphoglycerol (n-C18:0) transporter via facilitated diffusion (periplasm), encoded by JNBFECAK_02829.
- 2-Acyl-sn-glycero-3-phosphoglycerol (n-C14:1) [periplasm] -> 2-Acyl-sn-glycero-3-phosphoglycerol (n-C14:1) [cytosol]. 2-Acyl-sn-glycero-3-phosphoglycerol (n-C14:1) transporter via facilitated diffusion (periplasm), encoded by JNBFECAK_02829.
- 2-Acyl-sn-glycero-3-phosphoglycerol (n-C16:1) [periplasm] -> 2-Acyl-sn-glycero-3-phosphoglycerol (n-C16:1) [cytosol]. 2-Acyl-sn-glycero-3-phosphoglycerol (n-C16:1) transporter via facilitated diffusion (periplasm), encoded by JNBFECAK_02829.
- 2-Acyl-sn-glycero-3-phosphoglycerol (n-C18:1) [periplasm] -> 2-Acyl-sn-glycero-3-phosphoglycerol (n-C18:1) [cytosol]. 2-Acyl-sn-glycero-3-phosphoglycerol (n-C18:1) transporter via facilitated diffusion (periplasm), encoded by JNBFECAK_02829.
- ATP(4-) [cytosol] + H2O [cytosol] + Phosphatidylglycerol (dihexadec-9-enoyl, n-C16:1) [cytosol] -> ADP(3-) [cytosol] + hydron [cytosol] + Phosphatidylglycerol (dihexadec-9-enoyl, n-C16:1) [periplasm] + phosphate [cytosol]. Phosphatidylglycerol transport via ABC system (n-C16:1, periplasm), encoded by JNBFECAK_00964.
- ATP(4-) [cytosol] + H2O [cytosol] + Phosphatidylglycerophosphate (didodecanoyl, n-C12:0) [cytosol] -> ADP(3-) [cytosol] + hydron [cytosol] + Phosphatidylglycerophosphate (didodecanoyl, n-C12:0) [periplasm] + phosphate [cytosol]. Phosphatidylglycerophosphate transport via ABC system (n-C12:0, periplasm), encoded by JNBFECAK_00964.
- ATP(4-) [cytosol] + H2O [cytosol] + Phosphatidylglycerophosphate (dihexadec-9-enoyl, n-C16:1) [cytosol] -> ADP(3-) [cytosol] + hydron [cytosol] + Phosphatidylglycerophosphate (dihexadec-9-enoyl, n-C16:1) [periplasm] + phosphate [cytosol]. Phosphatidylglycerophosphate transport via ABC system (n-C16:1, periplasm), encoded by JNBFECAK_00964.
- ATP(4-) [cytosol] + H2O [cytosol] + Phosphatidylglycerophosphate (dioctadec-11-enoyl, n-C18:1) [cytosol] -> ADP(3-) [cytosol] + hydron [cytosol] + Phosphatidylglycerophosphate (dioctadec-11-enoyl, n-C18:1) [periplasm] + phosphate [cytosol]. Phosphatidylglycerophosphate transport via ABC system (n-C18:1, periplasm), encoded by JNBFECAK_00964.
- ATP(4-) [cytosol] + H2O [cytosol] + 1,2-didodecanoyl-sn-glycerol 3-phosphate [cytosol] -> ADP(3-) [cytosol] + hydron [cytosol] + 1,2-didodecanoyl-sn-glycerol 3-phosphate [periplasm] + phosphate [cytosol]. Phosphatidate transport via ABC system (n-C12:0, periplasm), encoded by JNBFECAK_00964.
- ATP(4-) [cytosol] + H2O [cytosol] + 1,2-dioctadec-11-enoyl-sn-glycerol 3-phosphate [cytosol] -> ADP(3-) [cytosol] + hydron [cytosol] + 1,2-dioctadec-11-enoyl-sn-glycerol 3-phosphate [periplasm] + phosphate [cytosol]. Phosphatidate transport via ABC system (n-C18:1, periplasm), encoded by JNBFECAK_00964.
- 2-Acyl-sn-glycero-3-phosphoglycerol (n-C14:0) [periplasm] -> 2-Acyl-sn-glycero-3-phosphoglycerol (n-C14:0) [cytosol]. 2-Acyl-sn-glycero-3-phosphoglycerol (n-C14:0) transporter via facilitated diffusion (periplasm), encoded by JNBFECAK_02829.
- 2-Acyl-sn-glycero-3-phosphoglycerol (n-C16:0) [periplasm] -> 2-Acyl-sn-glycero-3-phosphoglycerol (n-C16:0) [cytosol]. 2-Acyl-sn-glycero-3-phosphoglycerol (n-C16:0) transporter via facilitated diffusion (periplasm), encoded by JNBFECAK_02829.
- ATP(4-) [cytosol] + H2O [cytosol] + Phosphatidylglycerol (dihexadecanoyl, n-C16:0) [cytosol] -> ADP(3-) [cytosol] + hydron [cytosol] + Phosphatidylglycerol (dihexadecanoyl, n-C16:0) [periplasm] + phosphate [cytosol]. Phosphatidylglycerol transport via ABC system (n-C16:0, periplasm), encoded by JNBFECAK_00964.
- ATP(4-) [cytosol] + H2O [cytosol] + Phosphatidylglycerophosphate (ditetradecanoyl, n-C14:0) [cytosol] -> ADP(3-) [cytosol] + hydron [cytosol] + Phosphatidylglycerophosphate (ditetradecanoyl, n-C14:0) [periplasm] + phosphate [cytosol]. Phosphatidylglycerophosphate transport via ABC system (n-C14:0, periplasm), encoded by JNBFECAK_00964.
- Maltohexaose [extracellular space] -> Maltohexaose [periplasm]. Maltohexaose transport via diffusion (extracellular to periplasm) irreversible, encoded by JNBFECAK_04030.
- ATP(4-) [cytosol] + H2O [cytosol] + Maltohexaose [periplasm] -> ADP(3-) [cytosol] + hydron [cytosol] + Maltohexaose [cytosol] + phosphate [cytosol]. Maltohexaose transport via ABC system (periplasm), encoded by JNBFECAK_04027 and JNBFECAK_04025 and JNBFECAK_04026 and JNBFECAK_04029.
- 2,3-diaminopropionate [extracellular space] <-> 2,3-diaminopropionate [periplasm]. 2,3-diaminopropionate transport via diffusion, encoded by JNBFECAK_00238 or JNBFECAK_00979 or JNBFECAK_01377 or JNBFECAK_02215.
- 2 undecaprenyldiphospho-N-acetyl-(N-acetylglucosaminyl)muramoyl-L-alanyl-D-gamma-glutamyl-meso-2,6-diaminopimeloyl-D-alanyl-D-alanine(4-) [cytosol] -> 2 hydron [cytosol] + Two linked disacharide pentapeptide murein units (uncrosslinked, middle of chain) [periplasm] + 2 ditrans,polycis-undecaprenyl diphosphate(3-) [cytosol]. Murein polymerizing transglycosylase, encoded by (JNBFECAK_01117 and JNBFECAK_00086 and JNBFECAK_03191) or (JNBFECAK_03380 and JNBFECAK_01117 and JNBFECAK_00086) or (JNBFECAK_02517 and JNBFECAK_01117 and JNBFECAK_00086) or (JNBFECAK_00144 and JNBFECAK_01117 and JNBFECAK_00086).
- Two linked disacharide pentapeptide murein units (uncrosslinked, middle of chain) [periplasm] + undecaprenyldiphospho-N-acetyl-(N-acetylglucosaminyl)muramoyl-L-alanyl-D-gamma-glutamyl-meso-2,6-diaminopimeloyl-D-alanyl-D-alanine(4-) [cytosol] -> hydron [cytosol] + Three linked disacharide pentapeptide murein units (uncrosslinked, middle of chain) [periplasm] + ditrans,polycis-undecaprenyl diphosphate(3-) [cytosol]. Murein polymerizing transglycosylase 2 (three linked units), encoded by (JNBFECAK_00144 and JNBFECAK_01117 and JNBFECAK_00086) or (JNBFECAK_01117 and JNBFECAK_00086 and JNBFECAK_03191) or (JNBFECAK_03380 and JNBFECAK_01117 and JNBFECAK_00086) or (JNBFECAK_02517 and JNBFECAK_01117 and JNBFECAK_00086).
- D-glucopyranose [extracellular space] <-> D-glucopyranose [periplasm]. glucose transport via diffusion (extracellular to periplasm), encoded by JNBFECAK_00238 or JNBFECAK_00979 or JNBFECAK_01377 or JNBFECAK_02215.
- ATP(4-) [cytosol] + Core oligosaccharide lipid A [cytosol] + H2O [cytosol] -> ADP(3-) [cytosol] + Core oligosaccharide lipid A [periplasm] + hydron [cytosol] + phosphate [cytosol]. Core oligosaccharide lipid A transport via ABC system (periplasm), encoded by JNBFECAK_00964.
- ATP(4-) [cytosol] + Core oligosaccharide lipid A [periplasm] + H2O [cytosol] -> ADP(3-) [cytosol] + Core oligosaccharide lipid A [extracellular space] + hydron [cytosol] + phosphate [cytosol]. Core oligosaccharide lipid A transport via ABC system (periplasm to extracellular), encoded by JNBFECAK_00635 and JNBFECAK_03183 and JNBFECAK_04259 and JNBFECAK_03184 and JNBFECAK_03182 and JNBFECAK_00051 and JNBFECAK_04258.
- ATP(4-) [cytosol] + H2O [cytosol] + Phosphatidylethanolamine (ditetradec-7-enoyl, n-C14:1) [cytosol] -> ADP(3-) [cytosol] + hydron [cytosol] + Phosphatidylethanolamine (ditetradec-7-enoyl, n-C14:1) [periplasm] + phosphate [cytosol]. Phosphatidylethanolamine transport via ABC system (n-C14:1, periplasm), encoded by JNBFECAK_00964.
- ATP(4-) [cytosol] + H2O [cytosol] + Phosphatidylethanolamine (dihexadec-9enoyl, n-C16:1) [cytosol] -> ADP(3-) [cytosol] + hydron [cytosol] + Phosphatidylethanolamine (dihexadec-9enoyl, n-C16:1) [periplasm] + phosphate [cytosol]. Phosphatidylethanolamine transport via ABC system (n-C16:1, periplasm), encoded by JNBFECAK_00964.
- ATP(4-) [cytosol] + H2O [cytosol] + Phosphatidylglycerol (ditetradecanoyl, n-C14:0) [cytosol] -> ADP(3-) [cytosol] + hydron [cytosol] + Phosphatidylglycerol (ditetradecanoyl, n-C14:0) [periplasm] + phosphate [cytosol]. Phosphatidylglycerol transport via ABC system (n-C14:0, periplasm), encoded by JNBFECAK_00964.
- ATP(4-) [cytosol] + H2O [cytosol] + Phosphatidylglycerol (ditetradec-7-enoyl, n-C14:1) [cytosol] -> ADP(3-) [cytosol] + hydron [cytosol] + Phosphatidylglycerol (ditetradec-7-enoyl, n-C14:1) [periplasm] + phosphate [cytosol]. Phosphatidylglycerol transport via ABC system (n-C14:1, periplasm), encoded by JNBFECAK_00964.
- ATP(4-) [cytosol] + H2O [cytosol] + Phosphatidylglycerol (dioctadecanoyl, n-C18:0) [cytosol] -> ADP(3-) [cytosol] + hydron [cytosol] + Phosphatidylglycerol (dioctadecanoyl, n-C18:0) [periplasm] + phosphate [cytosol]. Phosphatidylglycerol transport via ABC system (n-C18:0, periplasm), encoded by JNBFECAK_00964.
- ATP(4-) [cytosol] + H2O [cytosol] + Phosphatidylglycerol (dioctadec-11-enoyl, n-C18:1) [cytosol] -> ADP(3-) [cytosol] + hydron [cytosol] + Phosphatidylglycerol (dioctadec-11-enoyl, n-C18:1) [periplasm] + phosphate [cytosol]. Phosphatidylglycerol transport via ABC system (n-C18:1, periplasm), encoded by JNBFECAK_00964.
- ATP(4-) [cytosol] + H2O [cytosol] + Phosphatidylglycerophosphate (ditetradec-7-enoyl, n-C14:1) [cytosol] -> ADP(3-) [cytosol] + hydron [cytosol] + Phosphatidylglycerophosphate (ditetradec-7-enoyl, n-C14:1) [periplasm] + phosphate [cytosol]. Phosphatidylglycerophosphate transport via ABC system (n-C14:1, periplasm), encoded by JNBFECAK_00964.
- ATP(4-) [cytosol] + H2O [cytosol] + Phosphatidylglycerophosphate (dihexadecanoyl, n-C16:0) [cytosol] -> ADP(3-) [cytosol] + hydron [cytosol] + Phosphatidylglycerophosphate (dihexadecanoyl, n-C16:0) [periplasm] + phosphate [cytosol]. Phosphatidylglycerophosphate transport via ABC system (n-C16:0, periplasm), encoded by JNBFECAK_00964.
- ATP(4-) [cytosol] + H2O [cytosol] + Phosphatidylglycerophosphate (dioctadecanoyl, n-C18:0) [cytosol] -> ADP(3-) [cytosol] + hydron [cytosol] + Phosphatidylglycerophosphate (dioctadecanoyl, n-C18:0) [periplasm] + phosphate [cytosol]. Phosphatidylglycerophosphate transport via ABC system (n-C18:0, periplasm), encoded by JNBFECAK_00964.
- ATP(4-) [cytosol] + H2O [cytosol] + Phosphatidylglycerol (didodecanoyl, n-C12:0) [cytosol] -> ADP(3-) [cytosol] + hydron [cytosol] + Phosphatidylglycerol (didodecanoyl, n-C12:0) [periplasm] + phosphate [cytosol]. Phosphatidylglycerol transport via ABC system (n-C12:0, periplasm), encoded by JNBFECAK_00964.
- ATP(4-) [cytosol] + H2O [cytosol] + Phosphatidylethanolamine (ditetradecanoyl, n-C14:0) [cytosol] -> ADP(3-) [cytosol] + hydron [cytosol] + Phosphatidylethanolamine (ditetradecanoyl, n-C14:0) [periplasm] + phosphate [cytosol]. Phosphatidylethanolamine transport via ABC system (n-C14:0, periplasm), encoded by JNBFECAK_00964.
- 2-Acyl-sn-glycero-3-phosphoethanolamine (n-C14:1) [periplasm] -> 2-Acyl-sn-glycero-3-phosphoethanolamine (n-C14:1) [cytosol]. 2-Acyl-sn-glycero-3-phosphoethanolamine (n-C14:1) transporter via facilitated diffusion (periplasm), encoded by JNBFECAK_02829.
- 2-Acyl-sn-glycero-3-phosphoethanolamine (n-C16:1) [periplasm] -> 2-Acyl-sn-glycero-3-phosphoethanolamine (n-C16:1) [cytosol]. 2-Acyl-sn-glycero-3-phosphoethanolamine (n-C16:1) transporter via facilitated diffusion (periplasm), encoded by JNBFECAK_02829.
- 2-hexadec-9-enoyl-sn-glycerol 3-phosphate [periplasm] -> 2-hexadec-9-enoyl-sn-glycerol 3-phosphate [cytosol]. 2-Acyl-sn-glycero-3-phosphatidate (n-C16:1) transporter via facilitated diffusion (periplasm), encoded by JNBFECAK_02829.
- 2-octadec-11-enoyl-sn-glycerol 3-phosphate [periplasm] -> 2-octadec-11-enoyl-sn-glycerol 3-phosphate [cytosol]. 2-Acyl-sn-glycero-3-phosphatidate (n-C18:1) transporter via facilitated diffusion (periplasm), encoded by JNBFECAK_02829.
- 2-Acyl-sn-glycero-3-phosphoglycerol (n-C12:0) [periplasm] -> 2-Acyl-sn-glycero-3-phosphoglycerol (n-C12:0) [cytosol]. 2-Acyl-sn-glycero-3-phosphoglycerol (n-C12:0) transporter via facilitated diffusion (periplasm), encoded by JNBFECAK_02829.
- ATP(4-) [cytosol] + H2O [cytosol] + 1,2-ditetradec-7-enoyl-sn-glycerol 3-phosphate [cytosol] -> ADP(3-) [cytosol] + hydron [cytosol] + 1,2-ditetradec-7-enoyl-sn-glycerol 3-phosphate [periplasm] + phosphate [cytosol]. Phosphatidate transport via ABC system (n-C14:1, periplasm), encoded by JNBFECAK_00964.
- ATP(4-) [cytosol] + H2O [cytosol] + 1,2-dihexadec-9-enoyl-sn-glycerol 3-phosphate [cytosol] -> ADP(3-) [cytosol] + hydron [cytosol] + 1,2-dihexadec-9-enoyl-sn-glycerol 3-phosphate [periplasm] + phosphate [cytosol]. Phosphatidate transport via ABC system (n-C16:1, periplasm), encoded by JNBFECAK_00964.
- ATP(4-) [cytosol] + H2O [cytosol] + 1,2-dioctadecanoyl-sn-glycerol 3-phosphate [cytosol] -> ADP(3-) [cytosol] + hydron [cytosol] + 1,2-dioctadecanoyl-sn-glycerol 3-phosphate [periplasm] + phosphate [cytosol]. Phosphatidate transport via ABC system (n-C18:0, periplasm), encoded by JNBFECAK_00964.
- ATP(4-) [cytosol] + H2O [cytosol] + Phosphatidylethanolamine (didodecanoyl, n-C12:0) [cytosol] -> ADP(3-) [cytosol] + hydron [cytosol] + Phosphatidylethanolamine (didodecanoyl, n-C12:0) [periplasm] + phosphate [cytosol]. Phosphatidylethanolamine transport via ABC system (n-C12:0, periplasm), encoded by JNBFECAK_00964.
- Periplasmic protein disulfide isomerase I (reduced) [periplasm] + ubiquinone-8 [cytosol] -> Periplasmic protein disulfide isomerase I (oxidized) [periplasm] + ubiquinol-8 [cytosol]. DsbA protein reoxidation reaction (aerobic), encoded by JNBFECAK_01207 and JNBFECAK_03850.
- Protein disulfide isomerase II (oxidized) [periplasm] + Fused thiol:disulfide interchange protein (reduced) [cytosol] -> Protein disulfide isomerase II (reduced) [periplasm] + Fused thiol:disulfide interchange protein (oxidized) [cytosol]. Thiol:disulfide reductase (DsbC), encoded by JNBFECAK_02887 and JNBFECAK_04136.
- 2-Acyl-sn-glycero-3-phosphoethanolamine (n-C18:1) [periplasm] -> 2-Acyl-sn-glycero-3-phosphoethanolamine (n-C18:1) [cytosol]. 2-Acyl-sn-glycero-3-phosphoethanolamine (n-C18:1) transporter via facilitated diffusion (periplasm), encoded by JNBFECAK_02829.
- 2-tetradecanoyl-sn-glycerol 3-phosphate [periplasm] -> 2-tetradecanoyl-sn-glycerol 3-phosphate [cytosol]. 2-Acyl-sn-glycero-3-phosphatidate (n-C14:0) transporter via facilitated diffusion (periplasm), encoded by JNBFECAK_02829.
- 2-hexadecanoyl-sn-glycerol 3-phosphate [periplasm] -> 2-hexadecanoyl-sn-glycerol 3-phosphate [cytosol]. 2-Acyl-sn-glycero-3-phosphatidate (n-C16:0) transporter via facilitated diffusion (periplasm), encoded by JNBFECAK_02829.
- 2-octadecanoyl-sn-glycerol 3-phosphate [periplasm] -> 2-octadecanoyl-sn-glycerol 3-phosphate [cytosol]. 2-Acyl-sn-glycero-3-phosphatidate (n-C18:0) transporter via facilitated diffusion (periplasm), encoded by JNBFECAK_02829.
- 2-tetradec-7-enoyl-sn-glycerol 3-phosphate [periplasm] -> 2-tetradec-7-enoyl-sn-glycerol 3-phosphate [cytosol]. 2-Acyl-sn-glycero-3-phosphatidate (n-C14:1) transporter via facilitated diffusion (periplasm), encoded by JNBFECAK_02829.
- ATP(4-) [cytosol] + H2O [cytosol] + Phosphatidylethanolamine (dioctadec-11-enoyl, n-C18:1) [cytosol] -> ADP(3-) [cytosol] + hydron [cytosol] + Phosphatidylethanolamine (dioctadec-11-enoyl, n-C18:1) [periplasm] + phosphate [cytosol]. Phosphatidylethanolamine transport via ABC system (n-C18:1, periplasm), encoded by JNBFECAK_00964.
- Fused thiol:disulfide interchange protein (reduced) [cytosol] + Periplasmic disulfide isomerase/thiol-disulphide oxidase (oxidized) [periplasm] -> Fused thiol:disulfide interchange protein (oxidized) [cytosol] + Periplasmic disulfide isomerase/thiol-disulphide oxidase (reduced) [periplasm]. Thiol:disulfide reductase (DsbG), encoded by JNBFECAK_00598 and JNBFECAK_04136.
- 4-Amino-4-deoxy-L-arabinose modified core oligosaccharide lipid A [periplasm] + ATP(4-) [cytosol] + H2O [cytosol] -> 4-Amino-4-deoxy-L-arabinose modified core oligosaccharide lipid A [extracellular space] + ADP(3-) [cytosol] + hydron [cytosol] + phosphate [cytosol]. Arabinose modified core oligosaccharide lipid A transport via ABC system (periplasm to extracellular), encoded by JNBFECAK_04259 and JNBFECAK_04258 and JNBFECAK_03182 and JNBFECAK_03184 and JNBFECAK_03183 and JNBFECAK_00051 and JNBFECAK_00635.
- ATP(4-) [cytosol] + (enterobacterial common antigen)x4 core oligosaccharide lipid A [periplasm] + H2O [cytosol] -> ADP(3-) [cytosol] + (enterobacterial common antigen)x4 core oligosaccharide lipid A [extracellular space] + hydron [cytosol] + phosphate [cytosol]. Enterobacterial common antigen (x4) core oligosaccharide lipid A transport via ABC system (periplasm to extracellular), encoded by JNBFECAK_04259 and JNBFECAK_04258 and JNBFECAK_03182 and JNBFECAK_03184 and JNBFECAK_03183 and JNBFECAK_00051 and JNBFECAK_00635.
- ATP(4-) [cytosol] + Core oligosaccharide lipid A diphosphate [periplasm] + H2O [cytosol] -> ADP(3-) [cytosol] + Core oligosaccharide lipid A diphosphate [extracellular space] + hydron [cytosol] + phosphate [cytosol]. Core oligosaccharide lipid A diphosphate transport via ABC system (periplasm to extracellular), encoded by JNBFECAK_04259 and JNBFECAK_04258 and JNBFECAK_03182 and JNBFECAK_03184 and JNBFECAK_03183 and JNBFECAK_00051 and JNBFECAK_00635.
- ATP(4-) [cytosol] + 2-3-dihydroxybenzoylserine trimer-Fe-III [periplasm] + H2O [cytosol] -> ADP(3-) [cytosol] + 2-3-dihydroxybenzoylserine trimer-Fe-III [cytosol] + hydron [cytosol] + phosphate [cytosol]. 23dhbsz3 Fe III transport via ABC system periplasm, encoded by JNBFECAK_00581 and JNBFECAK_00582 and JNBFECAK_00583 and JNBFECAK_00585.
- FAD [cytosol] -> FAD [periplasm]. FAD transporter, periplasm, encoded by JNBFECAK_01985.
- Poly-?-1,6-N-acetyl-D-glucosamine [cytosol] -> Poly-?-1,6-N-acetyl-D-glucosamine [periplasm]. Transport of poly-?-1,6-N-acetyl-D-glucosamine (poly-?-1,6-N-acetyl-D-glucosamine synthase), encoded by JNBFECAK_01072 and JNBFECAK_01073.
- FAD [periplasm] <-> FAD [extracellular space]. FAD transport, outer membrane, encoded by JNBFECAK_00238 or JNBFECAK_02215 or JNBFECAK_01377 or JNBFECAK_00979.
- 1-O-methyl-Beta-D-glucuronate [extracellular space] <-> 1-O-methyl-Beta-D-glucuronate [periplasm]. 1-O-methyl-Beta-D-glucuronate via diffusion (extracellular), encoded by JNBFECAK_01377 or JNBFECAK_00238 or JNBFECAK_02215 or JNBFECAK_00979.
- FMN [cytosol] -> FMN [periplasm]. FMN transporter, periplasm, encoded by JNBFECAK_01985.
- FMN [periplasm] <-> FMN [extracellular space]. FMN transport, outer membrane, encoded by JNBFECAK_00979 or JNBFECAK_00238 or JNBFECAK_02215 or JNBFECAK_01377.
- manganese(2+) [cytosol] -> manganese(2+) [periplasm]. manganese transport in via permease (no H+), encoded by JNBFECAK_01826.
- ATP(4-) [cytosol] + H2O [cytosol] + (O16 antigen)x4 core oligosaccharide lipid A [periplasm] -> ADP(3-) [cytosol] + hydron [cytosol] + (O16 antigen)x4 core oligosaccharide lipid A [extracellular space] + phosphate [cytosol]. O16 antigen (x4) core oligosaccharide lipid A transport via ABC system (periplasm to extracellular), encoded by JNBFECAK_04259 and JNBFECAK_04258 and JNBFECAK_03182 and JNBFECAK_03184 and JNBFECAK_03183 and JNBFECAK_00051 and JNBFECAK_00635.
- ATP(4-) [cytosol] + Phosphoethanolamine KDO(2)-lipid (A) [periplasm] + H2O [cytosol] -> ADP(3-) [cytosol] + Phosphoethanolamine KDO(2)-lipid (A) [extracellular space] + hydron [cytosol] + phosphate [cytosol]. Phosphoethanolamine lipid A transport via ABC system (periplasm to extracellular), encoded by JNBFECAK_04259 and JNBFECAK_04258 and JNBFECAK_03182 and JNBFECAK_03184 and JNBFECAK_03183 and JNBFECAK_00051 and JNBFECAK_00635.
- 1' Phosphoethanolamin lipidIVa [periplasm] -> Periplasmic lipid A binding protein [periplasm] + 1' Phosphoethanolamin lipidIVa [extracellular space]. Phosphoethanolamine lipid IVa transport via vector periplasm to extracellular, encoded by JNBFECAK_01413.